S-Adenosyl-L-Methionine Biosynthesis (SMP0427816)

Organism: Bacteroides caccae ATCC 43185
Category: Metabolite Pathway / Metabolic
Propagated by homology from SMP0000857

Description:
S-adenosyl-L-methionine biosynthesis(SAM) is synthesized in the cytosol of the cell from L-methionine and ATP. This reaction is catalyzed by methionine adenosyltransferase. L methione is taken up from the environment through a complex reaction coupled transport and then proceeds too synthesize the s adenosylmethionine through a adenosylmethionine synthase. S-adenosylmethionine then interacts with a hydrogen ion through an adenosylmethionine decarboxylase resulting in a carbon dioxide and a S-adenosyl 3-methioninamine. This compound interacts with a putrescine through a spermidine synthase resulting in a spermidine, a hydrogen ion and a S-methyl-5'-thioadenosine. The latter compound is degraded by interacting with a water molecule through a 5' methylthioadenosine nucleosidase resulting in an adenine and a S-methylthioribose which is then release into the environment